Glutathione metabolism in Escherichia coli P0302308 4
Subsystem of AGORA2 Escherichia coli P0302308 4, a genome-scale metabolic model of Escherichia coli P0302308 4, version 2.01. It holds 8 reactions and 13 genes.

1. (5-Glutamyl)-peptide:amino-acid 5-glutamyltransferase, EC 2.3.2.2
   L-3-Cyanoalanine + L-glutamate + H+ <-> gamma-Glutamyl-beta-cyanoalanine + H2O  (cytosol)
   Genes: ECP03023084_RS04820
   MetaNetX MNXR74185

2. (5-Glutamyl)-peptide:amino-acid 5-glutamyltransferase, EC 2.3.2.2
   L-3-Cyanoalanine + L-glutamate + 2 H+ -> gamma-Glutamyl-3-aminopropiononitrile + CO2 + H2O  (cytosol)
   Genes: ECP03023084_RS04820
   MetaNetX MNXR79647

3. Alanyl Aminopeptidase (Cys-Gly), EC 3.4.11.1, 3.4.11.2, 3.4.11.23, 3.4.13.-, 3.4.13.18
   L-cysteinylglycine + H2O -> L-cysteine + Glycine  (cytosol)
   Genes: ECP03023084_RS20640 or ECP03023084_RS00890 or ECP03023084_RS09890 or ECP03023084_RS16615 or ECP03023084_RS20180 or ECP03023084_RS17355 or ECP03023084_RS09250 or (ECP03023084_RS00840 or ECP03023084_RS17355)
   Rhea 28786; KEGG R00899; MetaNetX MNXR95828

4. Gamma-Glutamylcysteine Synthetase, EC 6.3.2.2
   ATP + L-cysteine + L-glutamate -> ADP + gamma-L-Glutamyl-L-cysteine + H+ + phosphate  (cytosol)
   Genes: ECP03023084_RS08565
   Rhea 13288; KEGG R00894; MetaNetX MNXR100074

5. Glutathione Synthetase, EC 6.3.2.3
   ATP + gamma-L-Glutamyl-L-cysteine + Glycine -> ADP + Reduced glutathione + H+ + phosphate  (cytosol)
   Genes: ECP03023084_RS07175
   Rhea 13560; KEGG R00497; MetaNetX MNXR100450

6. Glutathione Peroxidase, EC 1.11.1.9
   2 Reduced glutathione + Hydrogen peroxide -> Oxidized glutathione + 2 H2O  (cytosol)
   Genes: ECP03023084_RS13115
   MetaNetX MNXR2828

7. glutathione disulfide reductase, EC 1.8.1.7
   2 Reduced glutathione + NADP+ <-> Oxidized glutathione + H+ + NADPH  (cytosol)
   Genes: ECP03023084_RS04565
   MetaNetX MNXR2826

8. Gamma-glutamyltransferase, EC 2.3.2.2
   L-cysteinylglycine + L-glutamate -> Reduced glutathione + H2O  (cytosol)
   Genes: ECP03023084_RS04820
   MetaNetX MNXR31648